Arginine and Proline Metabolism in an organism or community that the file does not name
Subsystem of yl_cyto_manipulated (erik40021/Modeling_iGEM), a genome-scale metabolic model of an organism or community that the file does not name. It holds 36 reactions.

1. adenosylmethionine decarboxylase, EC 4.1.1.50
   H + S Adenosyl L methionine => CO2 + S_Adenosylmethioninamine  (cytoplasm)

2. spermidine synthase, EC 2.5.1.16
   S_Adenosylmethioninamine + Putrescine => H + Spermidine + 5_Methylthioadenosine  (cytoplasm)

3. deoxyhypusine synthase cytosolicmitochondrial
   H2O [cytoplasm] + Ubiquinone_6 [mitochondrion] + Spermidine [cytoplasm] => 4_Aminobutanal [cytoplasm] + Ubiquinol_6 [mitochondrion] + 1 3 Diaminopropane [cytoplasm]

4. spermine synthase, EC 2.5.1.16, 2.5.1.22
   S_Adenosylmethioninamine + Spermidine => H + Spermine + 5_Methylthioadenosine  (cytoplasm)

5. carbamoyl phosphate synthase glutamine hydrolysing, EC 6.3.5.5
   H2O + 2 ATP + Bicarbonate + L_Glutamine => 2 H + Phosphate + 2 ADP + L_Glutamate + Carbamoyl_phosphate  (cytoplasm)

6. ornithine carbamoyltransferase irreversible
   Carbamoyl_phosphate + Ornithine => H + Phosphate + L_Citrulline  (cytoplasm)

7. argininosuccinate synthase reversible
   L_Aspartate + ATP + L_Citrulline <=> H + AMP + Diphosphate + N omega L Arginino succinate  (cytoplasm)

8. argininosuccinate lyase, EC 4.3.2.1
   N omega L Arginino succinate <=> L_Arginine + Fumarate  (cytoplasm)

9. arginase, EC 3.5.3.1
   H2O + L_Arginine => Urea + Ornithine  (cytoplasm)

10. Ornithine Decarboxylase, EC 4.1.1.17
   H + Ornithine => CO2 + Putrescine  (cytoplasm)

11. ornithine transaminase, EC 2.6.1.13
   2_Oxoglutarate + Ornithine => L_Glutamate + L Glutamate 5 semialdehyde  (cytoplasm)

12. L glutamate 5 semialdehyde dehydratase reversible
   L Glutamate 5 semialdehyde <=> H2O + H + 1 Pyrroline 5 carboxylate  (cytoplasm)

13. pyrroline 5 carboxylate reductase, EC 1.5.1.2
   2 H + Nicotinamide adenine dinucleotide phosphate reduced + 1 Pyrroline 5 carboxylate => Nicotinamide adenine dinucleotide phosphate + L_Proline  (cytoplasm)

14. Prolyl tRNA synthetase, EC 6.1.1.15
   ATP + L_Proline + tRNA Pro => AMP + Diphosphate + L Prolyl tRNA Pro  (cytoplasm)

15. glutamate 5 kinase, EC 2.7.2.11
   ATP + L_Glutamate => ADP + L Glutamate 5 phosphate  (cytoplasm)

16. glutamate 5 semialdehyde dehydrogenase, EC 1.2.1.41
   H + Nicotinamide adenine dinucleotide reduced + L Glutamate 5 phosphate => Phosphate + Nicotinamide adenine dinucleotide + L Glutamate 5 semialdehyde  (cytoplasm)

17. glutamate 5 semialdehyde dehydrogenase, EC 1.2.1.41
   H + Nicotinamide adenine dinucleotide phosphate reduced + L Glutamate 5 phosphate => Nicotinamide adenine dinucleotide phosphate + Phosphate + L Glutamate 5 semialdehyde  (cytoplasm)

18. Arginyl tRNA synthetase, EC 6.1.1.19
   ATP + L_Arginine + tRNA Arg => AMP + Diphosphate + L Arginyl tRNA Arg  (cytoplasm)

19. amidase, EC 3.5.1.4
   H2O + 4_Guanidinobutanamide => Ammonium + 4_Guanidinobutanoate  (cytoplasm)

20. Arginyl tRNA synthetase mitochondrial, EC 6.1.1.19
   ATP + L_Arginine + tRNA Arg => AMP + Diphosphate + L Arginyl tRNA Arg  (mitochondrion)

21. carbamoyl phosphate synthase glutamine hydrolysing nuclear, EC 6.3.5.5
   2 ATP + L_Glutamine + H2O + Bicarbonate => 2 H + 2 ADP + Carbamoyl_phosphate + L_Glutamate + Phosphate  (nucleus)

22. L erythro 4 Hydroxyglutamate2 oxoglutarate aminotransferase, EC 2.6.1.23
   2_Oxoglutarate + L erythro 4 Hydroxyglutamate => 4 Hydroxy 2 oxoglutarate + L_Glutamate  (cytoplasm)

23. L erythro 4 Hydroxyglutamate2 oxoglutarate aminotransferase peroxisomal, EC 2.6.1.23
   2_Oxoglutarate + L erythro 4 Hydroxyglutamate => 4 Hydroxy 2 oxoglutarate + L_Glutamate  (peroxisome)

24. L glutamate 5 semialdehyde dehydratase reversible mitochondrial
   L Glutamate 5 semialdehyde <=> H + H2O + 1 Pyrroline 5 carboxylate  (mitochondrion)

25. L hydroxyproline reductase NAD, EC 1.5.1.12, 1.5.1.2
   2 H + Nicotinamide adenine dinucleotide reduced + L 1 Pyrroline 3 hydroxy 5 carboxylate => Nicotinamide adenine dinucleotide + trans 4 Hydroxy L proline  (cytoplasm)

26. L hydroxyproline reductase NADP, EC 1.5.1.12, 1.5.1.2
   2 H + Nicotinamide adenine dinucleotide phosphate reduced + L 1 Pyrroline 3 hydroxy 5 carboxylate => Nicotinamide adenine dinucleotide phosphate + trans 4 Hydroxy L proline  (cytoplasm)

27. L hydroxyproline dehydrogenase NAD mitochondrial, EC 1.5.1.12, 1.5.1.2
   trans 4 Hydroxy L proline + Nicotinamide adenine dinucleotide => 2 H + Nicotinamide adenine dinucleotide reduced + L 1 Pyrroline 3 hydroxy 5 carboxylate  (mitochondrion)

28. L 1 pyrroline 3 hydroxy 5 carboxylate dehydrogenase, EC 1.2.1.88, 1.5.1, 1.5.1.12
   2 H2O + Nicotinamide adenine dinucleotide + L 1 Pyrroline 3 hydroxy 5 carboxylate => H + Nicotinamide adenine dinucleotide reduced + L erythro 4 Hydroxyglutamate  (mitochondrion)

29. L erythro 4 Hydroxyglutamate2 oxoglutarate aminotransferase mitochondrial, EC 2.6.1.23
   2_Oxoglutarate + L erythro 4 Hydroxyglutamate => 4 Hydroxy 2 oxoglutarate + L_Glutamate  (mitochondrion)

30. N acteylglutamate synthase mitochondrial, EC 2.3.1.1
   Acetyl_CoA + L_Glutamate => H + Coenzyme_A + N Acetyl L glutamate  (mitochondrion)

31. acetylglutamate kinase mitochondrial, EC 2.7.2.8
   N Acetyl L glutamate + ATP => N Acetyl L glutamyl 5 phosphate + ADP  (mitochondrion)

32. N acetyl g glutamyl phosphate reductase irreversible mitochondrial, EC 1.2.1.38
   H + N Acetyl L glutamyl 5 phosphate + Nicotinamide adenine dinucleotide phosphate reduced => N Acetyl L glutamate 5 semialdehyde + Nicotinamide adenine dinucleotide phosphate + Phosphate  (mitochondrion)

33. acteylornithine transaminase irreversible mitochondrial, EC 2.6.1.11
   L_Glutamate + N Acetyl L glutamate 5 semialdehyde => N2 Acetyl L ornithine + 2_Oxoglutarate  (mitochondrion)

34. ornithine transacetylase irreversible mitochondrial, EC 2.3.1.35
   L_Glutamate + N2 Acetyl L ornithine => N Acetyl L glutamate + Ornithine  (mitochondrion)

35. L hydroxyproline dehydrogenase NADP mitochondrial, EC 1.5.1.12, 1.5.1.2
   trans 4 Hydroxy L proline + Nicotinamide adenine dinucleotide phosphate => 2 H + Nicotinamide adenine dinucleotide phosphate reduced + L 1 Pyrroline 3 hydroxy 5 carboxylate  (mitochondrion)

36. proline oxidase NAD mitochondrial, EC 1.5.1.2, 1.5.99.8
   Nicotinamide adenine dinucleotide + L_Proline => 2 H + Nicotinamide adenine dinucleotide reduced + 1 Pyrroline 5 carboxylate  (mitochondrion)